EMBL GEMs Merdibacter massiliensis Marseille P3254: genome-scale metabolic model of Merdibacter massiliensis Marseille P3254
Built automatically with CarveMe from the RefSeq genome (Machado et al. 2018, PMID 30192979).

The model has 1115 reactions, 870 metabolites and 432 genes. Metabolites by compartment: cytosol 647, extracellular space 117, periplasm 106.
The model file names no subsystems; reactions are grouped by the subsystem or pathway that their identifiers have in BiGG, VMH, KEGG or MetaCyc, so a group may be only a fragment of its pathway.

Subsystems (reactions, genes):
- Exchange and demand reactions: 119, 0
- Cell Envelope Biosynthesis: 104, 33
- Glycerophospholipid metabolism: 98, 9
- Cofactor and Prosthetic Group Biosynthesis: 71, 41
- Nucleotide Salvage Pathway: 69, 28
- Alternate Carbon Metabolism: 67, 43
- Transport: 64, 56
- Transport, Inner Membrane: 53, 17
- Membrane Lipid Metabolism: 39, 8
- Transport, Outer Membrane Porin: 25, 1
- Transport, extracellular: 24, 10
- Purine and Pyrimidine Biosynthesis: 21, 22
- Glycolysis / Gluconeogenesis: 19, 21
- Inorganic Ion Transport and Metabolism: 18, 7
- Valine, leucine, and isoleucine metabolism: 15, 8
- Lipopolysaccharide Biosynthesis / Recycling: 15, 2
- Arginine and proline metabolism: 14, 13
- Reactions with no subsystem: 14, 11
- Methionine Metabolism: 13, 8
- Tyrosine, Tryptophan, and Phenylalanine Metabolism: 13, 14
- Threonine and Lysine Metabolism: 12, 18
- Histidine metabolism: 11, 11
- Amino acids and related molecules: 10, 7
- Murein Recycling: 10, 4
- Pentose phosphate pathway: 10, 14
- Pyruvate metabolism: 8, 8
- Cysteine Metabolism: 8, 7
- Folate Metabolism: 8, 2
- Glycine and Serine Metabolism: 8, 9
- Citric Acid Cycle: 7, 4
- Alanine and Aspartate Metabolism: 7, 10
- Carbohydrates and related molecules: 7, 4
- Glutamate metabolism: 7, 6
- 4 hydroxyphenylacetate catabolism: 6, 2
- Methylglyoxal Metabolism: 6, 5
- Murein Biosynthesis: 6, 4
- Nucleotides and nucleic acids: 6, 2
- Energy Metabolism: 5, 5
- Lipids: 4, 1
- Starch and sucrose metabolism: 4, 3
- Anaplerotic Reactions: 4, 3
- NAD Metabolism: 4, 2
- Transport, Outer Membrane: 3, 1
- Lysine biosynthesis: 3, 2
- Nucleotide Metabolism: 3, 3
- Butanoate metabolism: 3, 1
- Oxidative Phosphorylation: 3, 5
- Pyrimidine metabolism: 3, 3
- Fatty Acid Metabolism: 3, 0
- Glyoxylate Metabolism: 3, 3
- Nitrogen metabolism: 3, 3
- PHAs Metabolism: 2, 0
- Galactose metabolism: 2, 1
- Fatty Acid Degradation: 2, 1
- Aromatic Compound degradation: 2, 0
- Polyprenyl Metabolism: 2, 1
- Glyoxylate and dicarboxylate metabolism: 2, 0
- Glycine, serine, alanine, and threonine metabolism: 2, 2
- Central Metabolism: 2, 1
- Vitamins and Cofactor Biosynthesis: 2, 2
- Biomass and maintenance functions: 2, 3
- Amino Acid Metabolism: 2, 2
- Sulfur metabolism: 2, 0
- ATP-driven transport: 2, 5
- Pentose and glucuronate interconversions: 2, 0
- Aromatic Compounds Degradation, B Ketoadipate pathway: 1, 0
- Benzoate degradation: 1, 1
- Tyrosine metabolism: 1, 0
- Nucleotides: 1, 1
- Thiamine metabolism: 1, 0
- 1 2 Propanediol Catabolism: 1, 0
- Redox Metabolism: 1, 0
- Cellulose Metabolism: 1, 0
- Purine metabolism: 1, 0
- Fatty acid activation: 1, 0
- Fatty acid synthesis: 1, 0
- Fructose and mannose metabolism: 1, 1
- Phosphate and sulfur: 1, 0
- Membrane bioenergetics: 1, 1
- Citrate cycle (TCA cycle): 1, 1
- Nicotinate and nicotinamide metabolism: 1, 1
- Photorespiration/Glyoxylate Degredation: 1, 1
- Folate biosynthesis: 1, 0
- Respiration: 1, 1
- Starch metabolism: 1, 1
- Raffinose Metabolism: 1, 1
- Oxidoreduction of electron transfer metabolites: 1, 0
- SUC transport: 1, 0
- Cofactor and Prosthetic Group Metabolism: 1, 2
- Nucleotide interconversion: 1, 0
- Tryptophan metabolism: 1, 1
- Aminosugar metabolism: 1, 1

Biomass reaction Biomass reaction: 0.000215957 10-Formyltetrahydrofolate + 0.497466 L-Alanine + 0.000215957 S-Adenosyl-L-methionine + 0.286451 L-Arginine + 0.233442 L-Asparagine + 0.233442 L-Aspartate + 52.4155 ATP + 0.00504062 Calcium + 0.00504062 Chloride + 0.000557809 Coenzyme A + 9.68419e-05 Co2+ + 0.129292 CTP + 0.000686609 Cu2+ + 0.0886878 L-Cysteine + 0.0253397 DATP + 0.0261638 DCTP + 0.0261638 DGTP + 0.0253397 DTTP + 0.000215957 Flavin adenine dinucleotide oxidized + 0.00650293 Fe2+ + 0.00756142 Fe3+ + 0.254849 L-Glutamine + 0.254849 L-Glutamate + 0.59329 Glycine + 0.208303 GTP + 47.0666 H2O + 0.0917461 L-Histidine + 0.281354 L-Isoleucine + 0.189029 Potassium + 0.436303 L-Leucine + 0.332324 L-Lysine + 0.148832 L-Methionine + 0.00840103 Magnesium + 0.000215957 5,10-Methylenetetrahydrofolate + 0.000669178 Mn2+ + 9.68419e-05 Menaquinol 8 + 0.00177318 Nicotinamide adenine dinucleotide + 0.000432883 Nicotinamide adenine dinucleotide phosphate + 0.179414 L-Phenylalanine + 0.214074 L-Proline + 0.000215957 Pyridoxal 5'-phosphate + 0.000215957 Riboflavin + 0.208977 L-Serine + 0.004201 Sulfate + 0.000215957 5,6,7,8-Tetrahydrofolate + 0.000215957 Thiamine diphosphate + 0.245675 L-Threonine + 0.0550478 L-Tryptophan + 0.133541 L-Tyrosine + 0.0968419 Undecaprenyl-diphospho-N-acetylmuramoyl-(N-acetylglucosamine)-L-ala-D-glu-meso-2,6-diaminopimeloyl-D-ala-D-ala + 0.139553 UTP + 0.409798 L-Valine + 0.000330231 Zinc => 52.2462 ADP + 52.2462 H+ + 52.242 Phosphate + 0.749462 Diphosphate